Pathway: Microbial metabolism in diverse environments - Microbacterium sp. SGAir0570 (part 2 of 2)
KEGG pathway mics01120
Organism: Microbacterium sp. SGAir0570 (Prokaryotes > Bacteria > Actinomycetota > Microbacterium)
Genes are placed on KEGG's reference pathway by orthology. The organism may not use every step.

## Further reactions
2-Oxoglutarate <=> Succinyl-CoA. 2-Oxoglutarate + CoA + NAD+ <=> Succinyl-CoA + CO2 + NADH + H+ (R08549, EC 1.2.1.105). Catalysed by dihydrolipoyl dehydrogenase: lpdA; multifunctional 2-oxoglutarate metabolism enzyme: kgd (C1N74_11880).
L-Glutamate <=> 4-Aminobutanoate. L-Glutamate <=> 4-Aminobutanoate + CO2 (R00261, EC 4.1.1.15). Catalysed by glutamate decarboxylase: C1N74_08250.
4-Aminobutanoate <=> Succinate semialdehyde. 4-Aminobutanoate + 2-Oxoglutarate <=> Succinate semialdehyde + L-Glutamate (R01648, EC 2.6.1.19). Catalysed by 4-aminobutyrate aminotransferase / (S)-3-amino-2-methylpropionate transaminase / 5-aminovalerate transaminase: gabT.
L-Glutamate <=> L-Glutamyl-tRNA(Glu). tRNA(Glu) + L-Glutamate + ATP <=> L-Glutamyl-tRNA(Glu) + Diphosphate + AMP (R05578, EC 6.1.1.17). Catalysed by glutamyl-tRNA synthetase: C1N74_07310.
L-Glutamyl-tRNA(Glu) <=> (S)-4-Amino-5-oxopentanoate. L-Glutamyl-tRNA(Glu) + NADPH + H+ <=> (S)-4-Amino-5-oxopentanoate + tRNA(Glu) + NADP+ (R04109, EC 1.2.1.70). Catalysed by glutamyl-tRNA reductase: C1N74_09540.
(S)-4-Amino-5-oxopentanoate <=> 5-Aminolevulinate. 5-Aminolevulinate <=> (S)-4-Amino-5-oxopentanoate (R02272, EC 5.4.3.8). Catalysed by glutamate-1-semialdehyde 2,1-aminomutase: hemL (C1N74_09500).
5-Aminolevulinate <=> Porphobilinogen. 2 5-Aminolevulinate <=> Porphobilinogen + 2 H2O (R00036, EC 4.2.1.24). Catalysed by porphobilinogen synthase: C1N74_09505.
Porphobilinogen <=> Hydroxymethylbilane. 4 Porphobilinogen + H2O <=> Hydroxymethylbilane + 4 Ammonia (R00084, EC 2.5.1.61). Catalysed by hydroxymethylbilane synthase: C1N74_09515.
Hydroxymethylbilane <=> Uroporphyrinogen III. Hydroxymethylbilane <=> Uroporphyrinogen III + H2O (R03165, EC 4.2.1.75). Catalysed by uroporphyrinogen-III synthase: C1N74_02135, C1N74_09510.
Isocitrate <=> Glyoxylate. Isocitrate <=> Succinate + Glyoxylate (R00479, EC 4.1.3.1). Catalysed by isocitrate/methylisocitrate lyase: C1N74_04265.
3-Phospho-D-glycerate <=> 3-Phosphonooxypyruvate. 3-Phospho-D-glycerate + NAD+ <=> 3-Phosphonooxypyruvate + NADH + H+ (R01513, EC 1.1.1.95). Catalysed by D-3-phosphoglycerate dehydrogenase / 2-oxoglutarate reductase: C1N74_07265, C1N74_15440.
D-Fructose 6-phosphate <=> D-Fructose 1,6-bisphosphate. Diphosphate + D-Fructose 6-phosphate <=> Orthophosphate + D-Fructose 1,6-bisphosphate (R00764, EC 2.7.1.90). Catalysed by ATP-dependent phosphofructokinase / diphosphate-dependent phosphofructokinase: C1N74_11125.
D-Ribose 5-phosphate <=> 5-Phospho-alpha-D-ribose 1-diphosphate. ATP + D-Ribose 5-phosphate <=> AMP + 5-Phospho-alpha-D-ribose 1-diphosphate (R01049, EC 2.7.6.1). Catalysed by ribose-phosphate pyrophosphokinase: C1N74_09420.
L-Serine <=> O-Acetyl-L-serine. L-Serine + Acetyl-CoA <=> O-Acetyl-L-serine + CoA (R00586, EC 2.3.1.30). Catalysed by serine O-acetyltransferase: cysE (C1N74_11475).
Hydrogen sulfide + O-Acetyl-L-serine <=> Acetate + L-Cysteine. O-Acetyl-L-serine + Hydrogen sulfide <=> L-Cysteine + Acetate (R00897, EC 2.5.1.47). Catalysed by cysteine synthase: cysK (C1N74_11470).
L-Serine <=> 5,10-Methylenetetrahydromethanopterin. L-Serine + 5,6,7,8-Tetrahydromethanopterin <=> 5,10-Methylenetetrahydromethanopterin + Glycine + H2O (R09099, EC 2.1.2.1). Catalysed by glycine hydroxymethyltransferase: C1N74_12590.
2-Phospho-D-glycerate <=> 3-Phospho-D-glycerate (R01518, EC 5.4.2.11). Catalysed by 2,3-bisphosphoglycerate-dependent phosphoglycerate mutase: C1N74_10600, C1N74_16230.
alpha-D-Glucose 6-phosphate <=> beta-D-Fructose 6-phosphate (R02740, EC 5.3.1.9). Catalysed by glucose-6-phosphate isomerase: C1N74_03535, C1N74_06105; glucose-6-phosphate isomerase, archaeal: C1N74_15455.
Phenol <=> Catechol. Phenol + Oxygen + NADPH + H+ <=> Catechol + NADP+ + H2O (R00815, EC 1.14.13.7). Catalysed by phenol 2-monooxygenase (NADPH): C1N74_03250.
2,3-Dihydroxytoluene <=> 2-Hydroxy-6-keto-2,4-heptadienoate. 2,3-Dihydroxytoluene + Oxygen <=> 2-Hydroxy-6-keto-2,4-heptadienoate (R04089, EC 1.13.11.2). Catalysed by catechol 2,3-dioxygenase: C1N74_00940.
3-Cresol <=> 2,3-Dihydroxytoluene. 3-Cresol + Oxygen + NADPH + H+ <=> 2,3-Dihydroxytoluene + NADP+ + H2O (R03566, EC 1.14.13.7). Catalysed by phenol 2-monooxygenase (NADPH): C1N74_03250.
D-Gluconic acid <=> 6-Phospho-D-gluconate. ATP + D-Gluconic acid <=> ADP + 6-Phospho-D-gluconate (R01737, EC 2.7.1.12). Catalysed by gluconokinase: C1N74_09360.
2-Dehydro-3-deoxy-D-gluconate <=> (4S)-4,6-Dihydroxy-2,5-dioxohexanoate. 2-Dehydro-3-deoxy-D-gluconate + NAD+ <=> (4S)-4,6-Dihydroxy-2,5-dioxohexanoate + NADH + H+ (R01542, EC 1.1.1.127). Catalysed by 2-dehydro-3-deoxy-D-gluconate 5-dehydrogenase: kduD (C1N74_03025).
L-Aspartate 4-semialdehyde <=> (2S,4S)-4-Hydroxy-2,3,4,5-tetrahydrodipicolinate. L-Aspartate 4-semialdehyde + Pyruvate <=> (2S,4S)-4-Hydroxy-2,3,4,5-tetrahydrodipicolinate + H2O (R10147, EC 4.3.3.7). Catalysed by 4-hydroxy-tetrahydrodipicolinate synthase: C1N74_03940, dapA (C1N74_05120).
2-Oxohept-3-enedioate <=> 2,4-Dihydroxyhept-2-enedioate. 2-Oxohept-3-enedioate + H2O <=> 2,4-Dihydroxyhept-2-enedioate (R04132, EC 4.2.1.-). Catalysed by 2-oxo-hept-3-ene-1,7-dioate hydratase: C1N74_03220.
3-Oxopimeloyl-CoA <=> Glutaryl-CoA. 3-Oxopimeloyl-CoA + CoA <=> Glutaryl-CoA + Acetyl-CoA (R05586, EC 2.3.1.16). Catalysed by acetyl-CoA acyltransferase: C1N74_06645.
5-Hydroxyisourate <=> 5-Hydroxy-2-oxo-4-ureido-2,5-dihydro-1H-imidazole-5-carboxylate. 5-Hydroxyisourate + H2O <=> 5-Hydroxy-2-oxo-4-ureido-2,5-dihydro-1H-imidazole-5-carboxylate (R06601, EC 3.5.2.17). Catalysed by 5-hydroxyisourate hydrolase: uraH (C1N74_00805).
5-Hydroxy-2-oxo-4-ureido-2,5-dihydro-1H-imidazole-5-carboxylate <=> (S)-Allantoin. 5-Hydroxy-2-oxo-4-ureido-2,5-dihydro-1H-imidazole-5-carboxylate <=> (S)-Allantoin + CO2 (R06604, EC 4.1.1.97). Catalysed by 2-oxo-4-hydroxy-4-carboxy-5-ureidoimidazoline decarboxylase: uraD (C1N74_00810).
(S)-Allantoin <=> Allantoate. (S)-Allantoin + H2O <=> Allantoate (R02425, EC 3.5.2.5). Catalysed by allantoinase: allB (C1N74_00835).
Ammonia <=> L-Glutamine. ATP + L-Glutamate + Ammonia <=> ADP + Orthophosphate + L-Glutamine (R00253, EC 6.3.1.2). Catalysed by glutamine synthetase: glnA (C1N74_06435), glnA (C1N74_06505).
Allantoate <=> (S)-Ureidoglycine. Allantoate + H2O <=> (S)-Ureidoglycine + Ammonia + CO2 (R02423, EC 3.5.3.9). Catalysed by allantoate deiminase: C1N74_00850.
(S)-Allantoin <=> (R)(-)-Allantoin (R03925, EC 5.1.99.3). Catalysed by allantoin racemase: C1N74_00830.
Urate <=> 5-Hydroxyisourate. Urate + NADH + H+ + Oxygen <=> 5-Hydroxyisourate + NAD+ + H2O (R09514, EC 1.14.13.113). Catalysed by FAD-dependent urate hydroxylase: C1N74_00785.
Acrylic acid <=> Acrylamide. Acrylic acid + Ammonia <=> Acrylamide + H2O (R05551, EC 3.5.1.4). Catalysed by amidase: C1N74_00840, C1N74_01620.
O-Succinyl-L-homoserine + Hydrogen sulfide <=> L-Homocysteine + Succinate (R01288, EC 2.5.1.48). Catalysed by cystathionine gamma-synthase: C1N74_03370.
Hydrogen sulfide <=> Polysulfide. n Hydrogen sulfide + n Quinone <=> Polysulfide + n Hydroquinone (R10152, EC 1.8.5.4). Catalysed by sulfide:quinone oxidoreductase: C1N74_04675.
Thiosulfate <=> Sulfite. Thiosulfate + Cyanide ion <=> Sulfite + Thiocyanate (R01931, EC 2.8.1.1). Catalysed by thiosulfate/3-mercaptopyruvate sulfurtransferase: C1N74_03350, C1N74_12535.
D-Glucose 1-phosphate <=> UDP-glucose. UTP + D-Glucose 1-phosphate <=> Diphosphate + UDP-glucose (R00289, EC 2.7.7.9). Catalysed by UTP--glucose-1-phosphate uridylyltransferase: galU (C1N74_09960).
UDP-glucose <=> UDP-glucuronate. UDP-glucose + H2O + 2 NAD+ <=> UDP-glucuronate + 2 NADH + 2 H+ (R00286, EC 1.1.1.22). Catalysed by UDPglucose 6-dehydrogenase: C1N74_13725.
O-Phospho-L-serine <=> L-Serine. O-Phospho-L-serine + H2O <=> L-Serine + Orthophosphate (R00582, EC 3.1.3.3). Catalysed by phosphoserine phosphatase: serB (C1N74_06225).
Ethanol <=> Acetaldehyde. Ethanol + NAD+ <=> Acetaldehyde + NADH + H+ (R00754, EC 1.1.1.1). Catalysed by acetaldehyde dehydrogenase / alcohol dehydrogenase: C1N74_05645; alcohol dehydrogenase, propanol-preferring: C1N74_09095.
D-Fructose 1-phosphate <=> Glycerone phosphate. D-Fructose 1-phosphate <=> Glycerone phosphate + D-Glyceraldehyde (R02568, EC 4.1.2.13). Catalysed by fructose-bisphosphate aldolase, class II: C1N74_09140.
alpha-D-Glucose <=> beta-D-Glucose (R01602, EC 5.1.3.3). Catalysed by aldose 1-epimerase: C1N74_03415.
beta-D-Glucose <=> beta-D-Glucose 6-phosphate. ATP + beta-D-Glucose <=> ADP + beta-D-Glucose 6-phosphate (R01600, EC 2.7.1.2). Catalysed by glucokinase: C1N74_05740, C1N74_12620.
beta-D-Glucose <=> beta-D-Glucose 6-phosphate. Polyphosphate + beta-D-Glucose <=> Polyphosphate + beta-D-Glucose 6-phosphate (R02187, EC 2.7.1.63). Catalysed by polyphosphate glucokinase: C1N74_06425.
alpha-D-Glucose <=> alpha-D-Glucose 6-phosphate. ATP + alpha-D-Glucose <=> ADP + alpha-D-Glucose 6-phosphate (R01786, EC 2.7.1.2). Catalysed by glucokinase: C1N74_05740, C1N74_12620.
alpha-D-Glucose <=> alpha-D-Glucose 6-phosphate. Polyphosphate + alpha-D-Glucose <=> Polyphosphate + alpha-D-Glucose 6-phosphate (R02189, EC 2.7.1.63). Catalysed by polyphosphate glucokinase: C1N74_06425.
D-Glucose 1-phosphate <=> alpha-D-Glucose 6-phosphate (R00959, EC 5.4.2.2). Catalysed by phosphoglucomutase: C1N74_03055.
Butanal <=> Butanoyl-CoA. Butanal + CoA + NAD+ <=> Butanoyl-CoA + NADH + H+ (R01172, EC 1.2.1.10). Catalysed by acetaldehyde dehydrogenase / alcohol dehydrogenase: C1N74_05645.
Benzoyl phosphate <=> Benzoate. Benzoyl phosphate + H2O <=> Benzoate + Orthophosphate (R01421, EC 3.6.1.7). Catalysed by acylphosphatase: C1N74_04360.
Pyridoxine <=> Pyridoxal. Pyridoxine + NADP+ <=> Pyridoxal + NADPH + H+ (R01708, EC 1.1.1.65). Catalysed by pyridoxine 4-dehydrogenase: C1N74_00195.
Pyridoxamine <=> Pyridoxal. Pyridoxamine + H2O + Oxygen <=> Pyridoxal + Ammonia + Hydrogen peroxide (R01710, EC 1.4.3.5). Catalysed by pyridoxamine 5'-phosphate oxidase: C1N74_14715.
Pyridoxine <=> Pyridoxal. Pyridoxine + Oxygen <=> Pyridoxal + Hydrogen peroxide (R01711, EC 1.4.3.5). Catalysed by pyridoxamine 5'-phosphate oxidase: C1N74_14715.
L-Homoserine <=> O-Phospho-L-homoserine. ATP + L-Homoserine <=> ADP + O-Phospho-L-homoserine (R01771, EC 2.7.1.39). Catalysed by homoserine kinase: C1N74_11490.
O-Phospho-L-homoserine <=> L-Threonine. O-Phospho-L-homoserine + H2O <=> L-Threonine + Orthophosphate (R01466, EC 4.2.3.1). Catalysed by threonine synthase: C1N74_11110, C1N74_11495.
L-Threonine <=> Glycine. L-Threonine <=> Glycine + Acetaldehyde (R00751, EC 4.1.2.48). Catalysed by threonine aldolase: C1N74_14280.
L-Homoserine <=> L-Aspartate 4-semialdehyde. L-Homoserine + NAD+ <=> L-Aspartate 4-semialdehyde + NADH + H+ (R01773, EC 1.1.1.3). Catalysed by homoserine dehydrogenase: C1N74_11500.
L-Homoserine <=> L-Aspartate 4-semialdehyde. L-Homoserine + NADP+ <=> L-Aspartate 4-semialdehyde + NADPH + H+ (R01775, EC 1.1.1.3). Catalysed by homoserine dehydrogenase: C1N74_11500.
L-Homoserine <=> O-Succinyl-L-homoserine. Succinyl-CoA + L-Homoserine <=> CoA + O-Succinyl-L-homoserine (R01777, EC 2.3.1.46). Catalysed by homoserine O-acetyltransferase/O-succinyltransferase: C1N74_11830.
L-Rhamnose <=> L-Rhamnulose (R02437, EC 5.3.1.14). Catalysed by L-rhamnose isomerase / sugar isomerase: rhaI (C1N74_02555).
L-Rhamnulose <=> L-Rhamnulose 1-phosphate. ATP + L-Rhamnulose <=> ADP + L-Rhamnulose 1-phosphate (R03014, EC 2.7.1.5). Catalysed by rhamnulokinase: C1N74_02535.
(S)-Lactate <=> Pyruvate. (S)-Lactate + NAD+ <=> Pyruvate + NADH + H+ (R00703, EC 1.1.1.27). Catalysed by L-lactate dehydrogenase: C1N74_14595.
N-Succinyl-LL-2,6-diaminoheptanedioate <=> LL-2,6-Diaminoheptanedioate. N-Succinyl-LL-2,6-diaminoheptanedioate + H2O <=> Succinate + LL-2,6-Diaminoheptanedioate (R02734, EC 3.5.1.18). Catalysed by succinyl-diaminopimelate desuccinylase: C1N74_08890.
LL-2,6-Diaminoheptanedioate <=> meso-2,6-Diaminoheptanedioate (R02735, EC 5.1.1.7). Catalysed by diaminopimelate epimerase: C1N74_05185.
meso-2,6-Diaminoheptanedioate <=> L-Lysine. meso-2,6-Diaminoheptanedioate <=> L-Lysine + CO2 (R00451, EC 4.1.1.20). Catalysed by diaminopimelate decarboxylase: lysA (C1N74_11505).
D-Fructose <=> D-Fructose 1-phosphate. Protein N(pi)-phospho-L-histidine + D-Fructose <=> Protein histidine + D-Fructose 1-phosphate (R03232, EC 2.7.1.202). Catalysed by fructose PTS system EIIBC or EIIC component: C1N74_07365.
D-Allose 6-phosphate <=> D-Allulose 6-phosphate (R09030, EC 5.3.1.6). Catalysed by ribose 5-phosphate isomerase B: C1N74_01105, C1N74_02595, C1N74_08005.
7-Methyl-3-oxo-6-octenoyl-CoA <=> 5-Methylhex-4-enoyl-CoA + Acetyl-CoA. 7-Methyl-3-oxo-6-octenoyl-CoA + CoA <=> 5-Methylhex-4-enoyl-CoA + Acetyl-CoA (R08091, EC 2.3.1.16). Catalysed by acetyl-CoA acyltransferase: C1N74_06645.
(2E)-5-Methylhexa-2,4-dienoyl-CoA <=> 3-Hydroxy-5-methylhex-4-enoyl-CoA. (2E)-5-Methylhexa-2,4-dienoyl-CoA + H2O <=> 3-Hydroxy-5-methylhex-4-enoyl-CoA (R08093, EC 4.2.1.17). Catalysed by enoyl-CoA hydratase: C1N74_02385.
5-Methyl-3-oxo-4-hexenoyl-CoA <=> 3-Methylcrotonyl-CoA. 5-Methyl-3-oxo-4-hexenoyl-CoA + CoA <=> 3-Methylcrotonyl-CoA + Acetyl-CoA (R08095, EC 2.3.1.16). Catalysed by acetyl-CoA acyltransferase: C1N74_06645.
O-Phospho-L-serine <=> 3-Phosphonooxypyruvate. O-Phospho-L-serine + 2-Oxoglutarate <=> 3-Phosphonooxypyruvate + L-Glutamate (R04173, EC 2.6.1.52). Catalysed by phosphoserine aminotransferase: C1N74_10355.
2,3,4,5-Tetrahydrodipicolinate <=> (2S,4S)-4-Hydroxy-2,3,4,5-tetrahydrodipicolinate. 2,3,4,5-Tetrahydrodipicolinate + NAD+ + H2O <=> (2S,4S)-4-Hydroxy-2,3,4,5-tetrahydrodipicolinate + NADH + H+ (R04198, EC 1.17.1.8). Catalysed by 4-hydroxy-tetrahydrodipicolinate reductase: dapB (C1N74_05080).
2,3,4,5-Tetrahydrodipicolinate <=> (2S,4S)-4-Hydroxy-2,3,4,5-tetrahydrodipicolinate. 2,3,4,5-Tetrahydrodipicolinate + NADP+ + H2O <=> (2S,4S)-4-Hydroxy-2,3,4,5-tetrahydrodipicolinate + NADPH + H+ (R04199, EC 1.17.1.8). Catalysed by 4-hydroxy-tetrahydrodipicolinate reductase: dapB.
2,3,4,5-Tetrahydrodipicolinate <=> N-Succinyl-2-L-amino-6-oxoheptanedioate. Succinyl-CoA + 2,3,4,5-Tetrahydrodipicolinate + H2O <=> CoA + N-Succinyl-2-L-amino-6-oxoheptanedioate (R04365, EC 2.3.1.117). Catalysed by 2,3,4,5-tetrahydropyridine-2,6-dicarboxylate N-succinyltransferase: dapD (C1N74_08895).
N-Succinyl-LL-2,6-diaminoheptanedioate <=> N-Succinyl-2-L-amino-6-oxoheptanedioate. N-Succinyl-LL-2,6-diaminoheptanedioate + 2-Oxoglutarate <=> N-Succinyl-2-L-amino-6-oxoheptanedioate + L-Glutamate (R04475, EC 2.6.1.17). Catalysed by acetylornithine/N-succinyldiaminopimelate aminotransferase: C1N74_05345; N-succinyldiaminopimelate aminotransferase: C1N74_06940.
(1E,3E)-4-Hydroxybuta-1,3-diene-1,2,4-tricarboxylate <=> (1E)-4-Oxobut-1-ene-1,2,4-tricarboxylate. (1E)-4-Oxobut-1-ene-1,2,4-tricarboxylate <=> (1E,3E)-4-Hydroxybuta-1,3-diene-1,2,4-tricarboxylate (R07839, EC 5.3.2.8). Catalysed by 4-oxalomesaconate tautomerase: C1N74_09930.
3-Sulfocatechol <=> 2-Hydroxymuconate. 3-Sulfocatechol + Oxygen + H2O <=> 2-Hydroxymuconate + Sulfite (R07795, EC 1.13.11.2). Catalysed by catechol 2,3-dioxygenase: C1N74_00940.
Chloroacetaldehyde <=> Chloroacetic acid. Chloroacetaldehyde + NAD+ + H2O <=> Chloroacetic acid + NADH + H+ (R05286, EC 1.2.1.3). Catalysed by aldehyde dehydrogenase (NAD+): C1N74_05550.
trans-3-Chloro-2-propene-1-ol <=> trans-3-Chloroallyl aldehyde. trans-3-Chloro-2-propene-1-ol + NAD+ <=> trans-3-Chloroallyl aldehyde + NADH + H+ (R05233, EC 1.1.1.1). Catalysed by acetaldehyde dehydrogenase / alcohol dehydrogenase: C1N74_05645; alcohol dehydrogenase, propanol-preferring: C1N74_09095.
trans-3-Chloroallyl aldehyde <=> trans-3-Chloroacrylic acid. trans-3-Chloroallyl aldehyde + H2O <=> trans-3-Chloroacrylic acid + 2 H+ (R05237, EC 1.2.1.3). Catalysed by aldehyde dehydrogenase (NAD+): C1N74_05550.
cis-3-Chloro-2-propene-1-ol <=> cis-3-Chloroallyl aldehyde. cis-3-Chloro-2-propene-1-ol + NAD+ <=> cis-3-Chloroallyl aldehyde + NADH + H+ (R05234, EC 1.1.1.1). Catalysed by acetaldehyde dehydrogenase / alcohol dehydrogenase: C1N74_05645; alcohol dehydrogenase, propanol-preferring: C1N74_09095.
cis-3-Chloroallyl aldehyde <=> cis-3-Chloroacrylic acid. cis-3-Chloroallyl aldehyde + H2O <=> cis-3-Chloroacrylic acid + 2 H+ (R05238, EC 1.2.1.3). Catalysed by aldehyde dehydrogenase (NAD+): C1N74_05550.
3-Vinylcatechol <=> 2-Hydroxy-6-oxoocta-2,4,7-trienoate. 3-Vinylcatechol + Oxygen <=> 2-Hydroxy-6-oxoocta-2,4,7-trienoate (R05404, EC 1.13.11.2). Catalysed by catechol 2,3-dioxygenase: C1N74_00940.
Benzoylacetyl-CoA <=> Benzoyl-CoA. Benzoylacetyl-CoA + CoA <=> Benzoyl-CoA + Acetyl-CoA (R05506, EC 2.3.1.16). Catalysed by acetyl-CoA acyltransferase: C1N74_06645.
Phenylpropanoate <=> cis-3-(Carboxy-ethyl)-3,5-cyclo-hexadiene-1,2-diol. Phenylpropanoate + Oxygen + NADH + H+ <=> cis-3-(Carboxy-ethyl)-3,5-cyclo-hexadiene-1,2-diol + NAD+ (R06782, EC 1.14.12.19). Catalysed by 3-phenylpropionate/trans-cinnamate dioxygenase ferredoxin component: C1N74_06145.
4-Chlorocatechol <=> 5-Chloro-2-hydroxymuconic semialdehyde. 4-Chlorocatechol + Oxygen <=> 5-Chloro-2-hydroxymuconic semialdehyde (R05406, EC 1.13.11.2). Catalysed by catechol 2,3-dioxygenase: C1N74_00940.
1-Hydroxymethylnaphthalene <=> 1-Naphthaldehyde. 1-Hydroxymethylnaphthalene + NAD+ <=> 1-Naphthaldehyde + NADH + H+ (R06917, EC 1.1.1.1). Catalysed by acetaldehyde dehydrogenase / alcohol dehydrogenase: C1N74_05645; alcohol dehydrogenase, propanol-preferring: C1N74_09095.
(2-Naphthyl)methanol <=> 2-Naphthaldehyde. (2-Naphthyl)methanol + NAD+ <=> 2-Naphthaldehyde + NADH + H+ (R06927, EC 1.1.1.1). Catalysed by acetaldehyde dehydrogenase / alcohol dehydrogenase: C1N74_05645; alcohol dehydrogenase, propanol-preferring: C1N74_09095.
2-Phenylacetamide <=> Phenylacetic acid. 2-Phenylacetamide + H2O <=> Phenylacetic acid + Ammonia (R02540, EC 3.5.1.4). Catalysed by amidase: C1N74_00840, C1N74_01620.
Benzamide <=> Benzoate. Benzamide + H2O <=> Benzoate + Ammonia (R05590, EC 3.5.1.4). Catalysed by amidase: C1N74_00840, C1N74_01620.
Trinitrotoluene <=> 4-Hydroxylamino-2,6-dinitrotoluene. Trinitrotoluene + 2 NADPH + 2 H+ <=> 4-Hydroxylamino-2,6-dinitrotoluene + 2 NADP+ + H2O (R08014, EC 1.-.-.-). Catalysed by N-ethylmaleimide reductase: C1N74_01980.
Trinitrotoluene <=> 4-Hydroxylamino-2,6-dinitrotoluene. Trinitrotoluene + 2 NADH + 2 H+ <=> 4-Hydroxylamino-2,6-dinitrotoluene + 2 NAD+ + H2O (R08017, EC 1.-.-.-). Catalysed by N-ethylmaleimide reductase: C1N74_01980.
Trinitrotoluene <=> 2-Hydroxylamino-4,6-dinitrotoluene. Trinitrotoluene + 2 NADH + 2 H+ <=> 2-Hydroxylamino-4,6-dinitrotoluene + 2 NAD+ + H2O (R08042, EC 1.-.-.-). Catalysed by N-ethylmaleimide reductase: C1N74_01980.
Links (R)-(+)-Citronellal and Citronellate. (R)-(+)-Citronellal + NAD+ + H2O <=> Citronellate + NADH + H+ (R08087, EC 1.2.1.-). Catalysed by citronellol/citronellal dehydrogenase: C1N74_02225.
Links (S)-(-)-Citronellal and Citronellate. (S)-(-)-Citronellal + NAD+ + H2O <=> Citronellate + NADH + H+ (R08096, EC 1.2.1.-). Catalysed by citronellol/citronellal dehydrogenase: C1N74_02225.
Links beta-Citronellol and (R)-(+)-Citronellal. beta-Citronellol + NAD+ <=> (R)-(+)-Citronellal + NADH + H+ (R10125, EC 1.1.1.-). Catalysed by citronellol/citronellal dehydrogenase: C1N74_02225.
Links (-)-Citronellol and (S)-(-)-Citronellal. (-)-Citronellol + NAD+ <=> (S)-(-)-Citronellal + NADH + H+ (R10126, EC 1.1.1.-). Catalysed by citronellol/citronellal dehydrogenase: C1N74_02225.
Methanesulfonic acid <=> Sulfite. Methanesulfonic acid + Reduced FMN + Oxygen <=> FMN + Sulfite + H2O + Formaldehyde (R10206, EC 1.14.14.34, 1.14.14.5). Catalysed by FMN reductase: C1N74_05015.
6-Aminohexanoate cyclic oligomer <=> [N-(6-Aminohexanoyl)]n. 6-Aminohexanoate cyclic oligomer + H2O <=> [N-(6-Aminohexanoyl)]n (R10978, EC 3.5.1.117). Catalysed by 6-aminohexanoate-oligomer endohydrolase: C1N74_01735.
[N-(6-Aminohexanoyl)]n <=> N-(6-Aminohexanoyl)-6-aminohexanoate (R10979, EC 3.5.1.117). Catalysed by 6-aminohexanoate-oligomer endohydrolase: C1N74_01735.
3,24-Dioxocholest-4-en-26-oyl-CoA <=> 3-Oxochol-4-en-24-oyl-CoA. 3,24-Dioxocholest-4-en-26-oyl-CoA + CoA <=> 3-Oxochol-4-en-24-oyl-CoA + Propanoyl-CoA (R13467, EC 2.3.1.16). Catalysed by acetyl-CoA acyltransferase: C1N74_06645.
3,22-Dioxochol-4-en-24-oyl-CoA <=> 3-Oxopregnene-20-carboxyl-CoA. 3,22-Dioxochol-4-en-24-oyl-CoA + CoA <=> 3-Oxopregnene-20-carboxyl-CoA + Acetyl-CoA (R13471, EC 2.3.1.16). Catalysed by acetyl-CoA acyltransferase: C1N74_06645.
3-[(3aS,4S,5R,7aS)-5-Hydroxy-7a-methyl-1-oxooctahydro-1H-inden-4-yl]-3-oxopropanoyl-CoA <=> (3aS,4S,5R,7aS)-5-Hydroxy-7a-methyl-1-oxooctahydro-1H-indene-4-carboxyl-CoA + Acetyl-CoA. 3-[(3aS,4S,5R,7aS)-5-Hydroxy-7a-methyl-1-oxooctahydro-1H-inden-4-yl]-3-oxopropanoyl-CoA + CoA <=> (3aS,4S,5R,7aS)-5-Hydroxy-7a-methyl-1-oxooctahydro-1H-indene-4-carboxyl-CoA + Acetyl-CoA (R13479, EC 2.3.1.16). Catalysed by acetyl-CoA acyltransferase: C1N74_06645.
9-Carboxy-6-methyl-3,7-dioxononanoyl-CoA <=> 7-Carboxy-4-methyl-5-oxoheptanoyl-CoA. 9-Carboxy-6-methyl-3,7-dioxononanoyl-CoA + CoA <=> 7-Carboxy-4-methyl-5-oxoheptanoyl-CoA + Acetyl-CoA (R13483, EC 2.3.1.16). Catalysed by acetyl-CoA acyltransferase: C1N74_06645.

## Other genes on the map
C1N74_03030: 5-dehydro-4-deoxy-D-glucuronate isomerase [K01815; EC 5.3.1.17]

## Modules complete in this genome
Pentose phosphate pathway (Pentose phosphate cycle) (M00004)
Pentose phosphate pathway, oxidative phase, glucose-6P => ribulose-5P (M00006)
Pentose phosphate pathway, non-oxidative phase, fructose-6P => ribose-5P (M00007)
Phosphate acetyltransferase-acetate kinase pathway, acetyl-CoA => acetate (M00579)
CAM (Crassulacean acid metabolism), dark (M00168)
Methylcitrate cycle (M00982)
